Caprolactam degradation in Mannheimia haemolytica M42548
Subsystem of Path2Models BMID000000142234, a genome-scale metabolic model of Mannheimia haemolytica M42548. It holds 1 reaction and 1 gene.
The model assigns no subsystems; reactions are grouped by the KEGG pathway of their KEGG reaction, so a group may be only a fragment of its pathway. Arrows are two-way because the pipeline did not curate directions.

1. epsilon-Caprolactone lactonohydrolase, EC 3.1.1.-, 3.1.1.17
   H2O + hexano-6-lactone <-> H(+) + 6-hydroxyhexanoate  (intracellular)
   Genes: MHH_c05630